AGORA2 Escherichia coli KTE62: Nucleotide interconversion
Organism: Escherichia coli KTE62
86 reactions and 77 genes.

1. 2,3-Cyclic UMP 3-nucleotidohydrolase, EC 3.1.4.16
   2,3-cyclic UMP(1-) + H2O -> 3-UMP(2-) + H+  (cytosol)
   Genes: A1SW_RS22300

2. 2,3-Cyclic CMP 3-nucleotidohydrolase, EC 3.1.4.16
   2,3-Cyclic CMP + H2O -> 3-cmp + H+  (cytosol)
   Genes: A1SW_RS22300

3. 2,3-Cyclic AMP 3-nucleotidohydrolase, EC 3.1.4.16
   2,3-Cyclic AMP + H2O -> 3-AMP(2-) + H+  (cytosol)
   Genes: A1SW_RS22300

4. 2,3-Cyclic GMP 3-nucleotidohydrolase, EC 3.1.4.16
   2,3-Cyclic GMP + H2O -> 3-GMP + H+  (cytosol)
   Genes: A1SW_RS22300

5. Adenylate Kinase, EC 2.7.4.3
   AMP + ATP <-> 2 ADP  (cytosol)
   Genes: 1182669.3.1097_17.peg

6. Adentylate Kinase (GTP), EC 2.7.4.10, 2.7.4.4
   AMP + GTP <-> ADP + GDP  (cytosol)
   Genes: 1182669.3.1097_17.peg

7. Adenylate Cyclase, EC 4.6.1.1
   ATP -> 3,5-cyclic AMP(1-) + Diphosphate  (cytosol)
   Genes: (A1SW_RS04145 or WP_000281691.1 or A1SW_RS00520) or (A1SW_RS00520 or A1SW_RS04145 or WP_000281691.1)

8. 3, 5-Cyclic-Nucleotide Phosphodiesterase, EC 3.1.4.17, 3.1.4.53
   3,5-cyclic AMP(1-) + H2O -> AMP + H+  (cytosol)
   Genes: A1SW_RS15155 or A1SW_RS04260

9. ADPribose Diphosphatase, EC 3.6.1.13
   ADPribose + H2O -> AMP + 2 H+ + alpha-D-Ribose 5-phosphate  (cytosol)
   Genes: A1SW_RS04250 or WP_000917117.1

10. AMP nucleosidase, EC 3.2.2.4
   AMP + H2O -> Adenine + alpha-D-Ribose 5-phosphate  (cytosol)
   Genes: WP_001060233.1 or A1SW_RS10920

11. adenine deaminase, EC 3.5.4.2
   Adenine + H2O + H+ -> Hypoxanthine + Ammonium  (cytosol)
   Genes: A1SW_RS01135 or WP_001065732.1

12. hypoxanthine dehydrogenase, EC 1.17.1.4
   H2O + Hypoxanthine + NAD+ -> H+ + NADH + Xanthine  (cytosol)
   Genes: A1SW_RS05530 or A1SW_RS05525 or A1SW_RS05520

13. Purine-Nucleoside Phosphorylase (Xanthosine), EC 2.4.2.-, 2.4.2.1
   phosphate + xanthosine <-> alpha-D-Ribose 1-phosphate + Xanthine  (cytosol)
   Genes: A1SW_RS21125 or A1SW_RS08585 or (WP_000224879.1 or WP_000283878.1)

14. Purine-Nucleoside Phosphorylase (Adenosine), EC 2.4.2.1
   Adenosine + phosphate <-> Adenine + alpha-D-Ribose 1-phosphate  (cytosol)
   Genes: A1SW_RS21125 or A1SW_RS08585 or (WP_000224879.1 or WP_000283878.1)

15. Ap4A hydrolase, EC 3.6.1.41
   P(1),P(4)-bis(5-adenosyl) tetraphosphate(4-) + H2O -> 2 ADP + 2 H+  (cytosol)
   Genes: A1SW_RS20785

16. 3, 5-Bisphosphate Nucleotidase, EC 3.1.3.7, 3.1.3.97
   H2O + adenosine 3,5-bismonophosphate(4-) -> AMP + phosphate  (cytosol)
   Genes: A1SW_RS22295

17. 3,5-Cyclic-nucleotide 5-nucleotidohydrolase
   3,5-Cyclic nucleotide + H2O <-> Nucleoside 5-phosphate  (cytosol)
   Genes: A1SW_RS04260 or A1SW_RS15155

18. ATPcytidine 5-Phosphotransferase, EC 2.7.1.213, 2.7.1.48
   ATP + Cytidine -> ADP + CMP + H+  (cytosol)
   Genes: A1SW_RS10425 or WP_001295424.1 or (WP_000808350.1 or A1SW_RS05970)

19. cytidine kinase (GTP), EC 2.7.1.213, 2.7.1.48
   Cytidine + GTP -> CMP + GDP + H+  (cytosol)
   Genes: A1SW_RS10425 or WP_001295424.1 or (WP_000808350.1 or A1SW_RS05970)

20. Cytidylate Kinase (CMP), EC 2.7.4.14, 2.7.4.25
   ATP + CMP <-> ADP + CDP  (cytosol)
   Genes: A1SW_RS16565 or WP_000125016.1

21. adenylate kinase (CTP)
   AMP + CTP <-> ADP + CDP  (cytosol)
   Genes: 1182669.3.1097_17.peg

22. Nucleoside-Diphosphate Kinase (ATP:CDP), EC 2.7.4.6
   ATP + CDP <-> ADP + CTP  (cytosol)
   Genes: A1SW_RS08115 or WP_000963841.1

23. dCTP deaminase, EC 3.5.4.13
   CTP + H2O + H+ -> Ammonium + UTP  (cytosol)
   Genes: WP_001234777.1 or A1SW_RS10430

24. CTP Synthase (NH3), EC 6.3.4.2
   ATP + Ammonium + UTP -> ADP + CTP + 2 H+ + phosphate  (cytosol)
   Genes: A1SW_RS06085 or (WP_000207671.1 or A1SW_RS03625)

25. ribonucleoside-triphosphate reductase (CTP), EC 1.17.4.2
   CTP + Reduced thioredoxin -> dCTP + H2O + Oxidized thioredoxin  (cytosol)
   Genes: A1SW_RS22200

26. adenylate kinase (dCTP)
   AMP + dCTP <-> ADP + dCDP  (cytosol)
   Genes: 1182669.3.1097_17.peg

27. Cytidylate Kinase (dCMP), EC 2.7.4.13, 2.7.4.14, 2.7.4.25
   ATP + dCMP <-> ADP + dCDP  (cytosol)
   Genes: WP_000125016.1 or A1SW_RS16565

28. Nucleoside-Diphosphate Kinase (ATP:dCDP), EC 2.7.4.6
   ATP + dCDP <-> ADP + dCTP  (cytosol)
   Genes: A1SW_RS08115 or WP_000963841.1

29. dCTP deaminase, EC 3.5.4.13
   dCTP + H2O + H+ -> dUTP + Ammonium  (cytosol)
   Genes: A1SW_RS10430 or WP_001234777.1

30. adenylate kinase (dUTP)
   AMP + dUTP <-> ADP + dUDP  (cytosol)
   Genes: 1182669.3.1097_17.peg

31. Nucleoside-Diphosphate Kinase (ATP:dUDP), EC 2.7.4.6
   ATP + dUDP <-> ADP + dUTP  (cytosol)
   Genes: A1SW_RS08115 or WP_000963841.1

32. ATP:dUMP Phosphotransferase, EC 3.2.1.18
   ATP + dUMP <-> ADP + dUDP  (cytosol)
   Genes: WP_001295237.1 or A1SW_RS01270 or A1SW_RS23255

33. UTPcytidine 5-phosphotransferase, EC 2.7.1.48
   Cytidine + UTP -> CMP + H+ + UDP  (cytosol)
   Genes: A1SW_RS10425 or WP_001295424.1 or (A1SW_RS05970 or WP_000808350.1)

34. Nucleoside-Diphosphate Kinase (ATP:UDP), EC 2.7.4.6
   ATP + UDP <-> ADP + UTP  (cytosol)
   Genes: 1182669.3.3369_16.peg

35. ribonucleoside-triphosphate reductase (UTP), EC 1.17.4.2
   Reduced thioredoxin + UTP -> dUTP + H2O + Oxidized thioredoxin  (cytosol)
   Genes: A1SW_RS22200

36. Uridine triphosphate:AMP phosphotransferase, EC 2.7.4.10
   AMP + UTP <-> ADP + UDP  (cytosol)
   Genes: 1182669.3.1097_17.peg

37. Ribonucleoside-Diphosphate Reductase (CDP), EC 1.17.4.1
   CDP + Reduced thioredoxin -> dCDP + H2O + Oxidized thioredoxin  (cytosol)
   Genes: A1SW_RS09605 or (A1SW_RS06600 and A1SW_RS06590 and A1SW_RS06595) or A1SW_RS09610

38. Deoxyguanylate Kinase (dGMP:ATP), EC 2.7.4.12, 2.7.4.13, 2.7.4.8
   ATP + dGMP <-> ADP + dGDP  (cytosol)
   Genes: (A1SW_RS01270 or WP_001295237.1 or A1SW_RS23255) or (A1SW_RS01270 or WP_001295237.1 or A1SW_RS23255)

39. adenylate kinase (dGTP)
   AMP + dGTP <-> ADP + dGDP  (cytosol)
   Genes: 1182669.3.1097_17.peg

40. Nucleoside-Diphosphate Kinase (ATP:dGDP), EC 2.7.4.6
   ATP + dGDP <-> ADP + dGTP  (cytosol)
   Genes: A1SW_RS08115 or WP_000963841.1

41. Nucleoside triphosphate tripolyhydrolase, EC 3.1.5.1
   dGTP + H2O -> Deoxyguanosine + triphosphate(5-)  (cytosol)
   Genes: WP_000057086.1

42. adenylate kinase (Inorganic triphosphate), EC 2.7.4.3
   AMP + triphosphate(5-) <-> ADP + Diphosphate  (cytosol)
   Genes: WP_001331495.1 or A1SW_RS18730

43. Deoxyuridine Kinase (ATP:Deoxyuridine), EC 2.7.1.145, 2.7.1.21
   ATP + Deoxyuridine -> ADP + dUMP + H+  (cytosol)
   Genes: (A1SW_RS14270 or WP_000068076.1) or WP_001173653.1

44. Thymidylate Synthase, EC 2.1.1.45
   dUMP + 5,10-Methylenetetrahydrofolate -> 7,8-Dihydrofolate + dTMP  (cytosol)
   Genes: 1182669.3.3864_20.peg

45. DTMP Kinase, EC 2.7.4.12, 2.7.4.13, 2.7.4.9
   ATP + dTMP -> ADP + dTDP  (cytosol)
   Genes: WP_001257012.1 or A1SW_RS15745

46. adenylate kinase (dTTP)
   AMP + dTTP <-> ADP + dTDP  (cytosol)
   Genes: 1182669.3.1097_17.peg

47. Nucleoside-Diphosphate Kinase (ATP:dTDP), EC 2.7.4.6
   ATP + dTDP <-> ADP + dTTP  (cytosol)
   Genes: A1SW_RS08115 or WP_000963841.1

48. Deoxyuridine Phosphorylase, EC 2.4.2.1, 2.4.2.2, 2.4.2.3, 2.4.2.4
   Deoxyuridine + phosphate <-> 2-Deoxy-D-ribose 1-phosphate + uracil  (cytosol)
   Genes: A1SW_RS21125 or (WP_000224879.1 or WP_000283878.1)

49. guanosine-5-triphosphate,3-diphosphate diphosphatase, EC 3.6.1.40
   Guanosine 3-diphosphate 5-triphosphate + H2O -> H+ + phosphate + Guanosine 3,5-bis(diphosphate)  (cytosol)
   Genes: WP_001314257.1 or A1SW_RS00655

50. guanosine-3,5-bis(diphosphate) 3-diphosphatase, EC 3.1.7.2
   H2O + Guanosine 3,5-bis(diphosphate) -> GDP + Diphosphate  (cytosol)
   Genes: A1SW_RS01260 or A1SW_RS06065

51. Inosine hydrolase, EC 3.2.2.8
   H2O + Inosine -> Hypoxanthine + D-ribose  (cytosol)
   Genes: A1SW_RS20895 or A1SW_RS09970

52. Nucleoside-Diphosphate Kinase (ATP:GDP), EC 2.7.4.6
   ATP + GDP <-> ADP + GTP  (cytosol)
   Genes: A1SW_RS08115 or WP_000963841.1

53. Nucleoside-Diphosphate Kinase (ATP:DIDP), EC 2.7.4.6
   ATP + dIDP <-> ADP + dITP(4-)  (cytosol)
   Genes: WP_000963841.1

54. ATP:nucleoside-phosphate phosphotransferase
   ATP + Nucleoside phosphate <-> ADP + Nucleoside diphosphate  (cytosol)
   Genes: WP_001295237.1 or A1SW_RS01270 or A1SW_RS23255

55. 5-Nucleotidase (dAMP), EC 3.1.3.5, 3.1.3.89
   dAMP(2-) + H2O -> 2-deoxyadenosine + phosphate  (cytosol)
   Genes: A1SW_RS07595 or A1SW_RS07585 or A1SW_RS18700 or A1SW_RS07580

56. Deoxyadenosine Deaminase, EC 3.5.4.4
   2-deoxyadenosine + H2O + H+ -> Deoxyinosine + Ammonium  (cytosol)
   Genes: WP_000567511.1 or A1SW_RS12645

57. 5-Nucleotidase (AMP), EC 3.1.3.5
   AMP + H2O -> Adenosine + phosphate  (cytosol)
   Genes: A1SW_RS07580 or A1SW_RS07585 or A1SW_RS18700 or A1SW_RS07595

58. Adenosine Kinase, EC 2.7.1.20, 2.7.1.74
   Adenosine + ATP -> ADP + AMP + H+  (cytosol)
   Genes: WP_001269535.1 or A1SW_RS20530

59. 5-Nucleotidase (dGMP), EC 3.1.3.5, 3.1.3.89
   dGMP + H2O -> Deoxyguanosine + phosphate  (cytosol)
   Genes: A1SW_RS18700 or A1SW_RS07585 or A1SW_RS07595 or A1SW_RS07580

60. 3, 5-Cyclic-Nucleotide Phosphodiesterase, EC 3.1.4.17, 3.1.4.35
   3,5-cyclic GMP(1-) + H2O -> GMP + H+  (cytosol)
   Genes: A1SW_RS15155 or A1SW_RS04260

61. Guanylate Kinase (GMP:ATP), EC 2.7.4.8
   ATP + GMP <-> ADP + GDP  (cytosol)
   Genes: (A1SW_RS23255 or A1SW_RS01270 or WP_001295237.1) or (A1SW_RS23255 or WP_001295237.1 or A1SW_RS01270)

62. guanylate kinase (GMPdATP), EC 2.7.4.8
   dATP + GMP <-> dADP + GDP  (cytosol)
   Genes: WP_001295237.1 or A1SW_RS01270 or A1SW_RS23255

63. adenylate kinase (dATP)
   AMP + dATP <-> ADP + dADP  (cytosol)
   Genes: 1182669.3.1097_17.peg

64. Nucleoside-Diphosphate Kinase (ATP:dADP), EC 2.7.4.6
   ATP + dADP <-> ADP + dATP  (cytosol)
   Genes: A1SW_RS08115 or WP_000963841.1

65. ATP:AMP Phosphotransferase Ec:2.7.4.11
   ATP + dAMP(2-) <-> ADP + dADP  (cytosol)
   Genes: A1SW_RS18730 or WP_001331495.1

66. GMP Reductase, EC 1.7.1.7
   GMP + 2 H+ + NADPH -> IMP + NADP+ + Ammonium  (cytosol)
   Genes: 1182669.3.729.peg

67. Adenylosuccinate Synthase, EC 6.3.4.4
   L-aspartate + GTP + IMP -> N6-(1,2-Dicarboxyethyl)-AMP + GDP + 2 H+ + phosphate  (cytosol)
   Genes: 1182669.3.283.peg

68. IMP Dehydrogenase, EC 1.1.1.205
   H2O + IMP + NAD+ -> H+ + NADH + Xanthosine 5-phosphate  (cytosol)
   Genes: 1182669.3.3355_19.peg

69. GMP Synthase, EC 6.3.5.2
   ATP + L-glutamine + H2O + Xanthosine 5-phosphate -> AMP + L-glutamate + GMP + 2 H+ + Diphosphate  (cytosol)
   Genes: 1182669.3.3356_17.peg

70. 5-Nucleotidase (GMP), EC 3.1.3.5
   GMP + H2O -> Guanosine + phosphate  (cytosol)
   Genes: A1SW_RS07580 or A1SW_RS18700 or A1SW_RS07585 or A1SW_RS07595

71. Guanosine ribohydrolase, EC 3.2.2.1
   Guanosine + H2O -> Guanine + D-ribose  (cytosol)
   Genes: A1SW_RS09970 or A1SW_RS20895

72. guanosine kinase, EC 2.7.1.73
   ATP + Guanosine -> ADP + GMP + H+  (cytosol)
   Genes: A1SW_RS18715

73. Guanosine Aminohydrolase, EC 3.5.4.15
   Guanosine + H2O + H+ <-> Ammonium + xanthosine  (cytosol)
   Genes: A1SW_RS10625

74. Xanthosine hydrolase, EC 3.2.2.8
   H2O + xanthosine -> D-ribose + Xanthine  (cytosol)
   Genes: A1SW_RS20895 or A1SW_RS09970

75. 5-Nucleotidase (XMP), EC 3.1.3.5
   H2O + Xanthosine 5-phosphate -> phosphate + xanthosine  (cytosol)
   Genes: A1SW_RS07580 or A1SW_RS18700 or A1SW_RS07585 or A1SW_RS07595

76. Ribonucleoside-Diphosphate Reductase (ADP), EC 1.17.4.1
   ADP + Reduced thioredoxin -> dADP + H2O + Oxidized thioredoxin  (cytosol)
   Genes: A1SW_RS09605 or (A1SW_RS06600 and A1SW_RS06590 and A1SW_RS06595) or A1SW_RS09610

77. Ribonucleoside-Diphosphate Reductase (GDP), EC 1.17.4.1
   GDP + Reduced thioredoxin -> dGDP + H2O + Oxidized thioredoxin  (cytosol)
   Genes: A1SW_RS09605 or (A1SW_RS06595 and A1SW_RS06590 and A1SW_RS06600) or A1SW_RS09610

78. Ribonucleoside-Diphosphate Reductase (UDP), EC 1.17.4.1
   Reduced thioredoxin + UDP -> dUDP + H2O + Oxidized thioredoxin  (cytosol)
   Genes: A1SW_RS09605 or (A1SW_RS06595 and A1SW_RS06600 and A1SW_RS06590) or A1SW_RS09610

79. ribonucleoside-triphosphate reductase (ATP), EC 1.17.4.2
   ATP + Reduced thioredoxin -> dATP + H2O + Oxidized thioredoxin  (cytosol)
   Genes: A1SW_RS22200

80. ribonucleoside-triphosphate reductase (GTP), EC 1.17.4.2
   GTP + Reduced thioredoxin -> dGTP + H2O + Oxidized thioredoxin  (cytosol)
   Genes: A1SW_RS22200

81. Sulfate Adenylyltransferase, EC 2.7.7.4
   ATP + H+ + sulfate -> 5-adenylyl sulfate(2-) + Diphosphate  (cytosol)
   Genes: 1182669.3.3759_9.peg or 1182669.3.3760_10.peg

82. Adenylyl-Sulfate Kinase, EC 2.7.1.25
   5-adenylyl sulfate(2-) + ATP -> ADP + H+ + Phosphoadenosine phosphosulfate  (cytosol)
   Genes: 1182669.3.3758.peg

83. Thymidine Kinase (ATP:Thymidine), EC 2.7.1.145, 2.7.1.21
   ATP + Thymidine -> ADP + dTMP + H+  (cytosol)
   Genes: (A1SW_RS14270 or WP_000068076.1) or WP_001173653.1

84. UMP Kinase, EC 2.7.4.14, 2.7.4.22, 2.7.4.4
   ATP + UMP <-> ADP + UDP  (cytosol)
   Genes: (WP_001331495.1 or A1SW_RS18730) or (A1SW_RS01270 or WP_001295237.1 or A1SW_RS23255)

85. ITPcytidine 5-phosphotransferase, EC 2.7.4.14
   Cytidine + ITP(3-) -> CMP + H+ + IDP(3-)  (cytosol)
   Genes: (WP_000125016.1 or A1SW_RS16565) or (A1SW_RS05970 or WP_000808350.1)

86. Nucleoside-Diphosphate Kinase (ATP:IDP), EC 2.7.4.6
   ATP + IDP(3-) <-> ADP + ITP(3-)  (cytosol)
   Genes: A1SW_RS08115 or WP_000963841.1